Achromobacter xylosoxidans GCA_000186185.1 (cristalzucsd/Achromobacter_xylosoxidans): Alternate Carbon Metabolism
Organism: Achromobacter xylosoxidans
167 reactions and 150 genes.
The model file names no subsystems; reactions are grouped by the subsystem or pathway that their identifiers have in BiGG, VMH, KEGG or MetaCyc, so a group may be only a fragment of its pathway.

1. Phosphopentomutase, EC 5.4.2.7, 5.4.2.2
   Alpha-D-Ribose 1-phosphate ⇌ Alpha-D-Ribose 5-phosphate  (cytoplasm)
   Genes: G_EFV84042__46__1 [EFV84042.1] or G_EFV85811__46__1 [EFV85811.1]

2. Ribose 5-phosphate phosphatase
   Alpha-D-Ribose 5-phosphate + H2O → D-Ribose + Phosphate  (cytoplasm)
   Genes: G_EFV87314__46__1 [EFV87314.1]

3. Ribokinase, EC 2.7.1.15
   D-Ribose + ATP → Alpha-D-Ribose 5-phosphate + H+ + ADP  (cytoplasm)
   Genes: G_EFV82933__46__1 [EFV82933.1]

4. Arabinose-5-phosphate isomerase, EC 5.3.1.13
   D-Ribulose 5-phosphate ⇌ D-Arabinose 5-phosphate  (cytoplasm)
   Genes: G_EFV81926__46__1 [EFV81926.1]

5. Aldehyde dehydrogenase (acetaldehyde, NADP), EC 1.2.1.4, 1.2.1.-, 1.2.1.5
   NADP+ + H2O + Acetaldehyde → Acetate + 2 H+ + NADPH  (cytoplasm)
   Genes: G_EFV84961__46__1 [EFV84961.1] or G_EFV85749__46__1 [EFV85749.1] or G_EFV87098__46__1 [EFV87098.1] or G_EFV82271__46__1 [EFV82271.1]

6. L-rhamnose isomerase, EC 5.3.1.14
   L-Rhamnose ⇌ L-Rhamnulose  (cytoplasm)

7. Rhamnulokinase, EC 2.7.1.5
   ATP + L-Rhamnulose → H+ + ADP + L-Rhamnulose 1-phosphate  (cytoplasm)

8. Rhamnulose-1-phosphate aldolase, EC 4.1.2.19
   L-Rhamnulose 1-phosphate ⇌ Dihydroxyacetone phosphate + L-Lactaldehyde  (cytoplasm)
   Genes: G_EFV86746__46__1 [EFV86746.1]

9. Tagatose-bisphosphate aldolase, EC 4.1.2.40
   D-Tagatose 1,6-biphosphate ⇌ Dihydroxyacetone phosphate + Glyceraldehyde 3-phosphate  (cytoplasm)
   Genes: G_EFV86152__46__1 [EFV86152.1]

10. Glycerol-3-phosphate dehydrogenase (NADP), EC 1.1.1.94
   Glycerol 3-phosphate + NADP+ ⇌ Dihydroxyacetone phosphate + H+ + NADPH  (cytoplasm)
   Genes: G_EFV81888__46__1 [EFV81888.1]

11. Alkaline phosphatase, EC 3.1.3.2, 3.1.3.1
   Dihydroxyacetone phosphate + H2O → Phosphate + Dihydroxyacetone  (cytoplasm)
   Genes: G_EFV84074__46__1 [EFV84074.1]

12. Dihydroxyacetone phosphotransferase, EC 2.7.1.121
   Phosphoenolpyruvate + Dihydroxyacetone → Dihydroxyacetone phosphate + Pyruvate  (cytoplasm)
   Genes: G_EFV83792__46__1 [EFV83792.1]

13. L-fuculose 1-phosphate aldolase, EC 4.1.2.17
   L-Fuculose 1-phosphate ⇌ Dihydroxyacetone phosphate + L-Lactaldehyde  (cytoplasm)
   Genes: G_EFV81882__46__1 [EFV81882.1]

14. Lacaldehyde reductase (S-propane-1,2-diol forming), EC 1.1.1.77
   H+ + L-Lactaldehyde + NADH ⇌ NAD+ + (S)-Propane-1,2-diol  (cytoplasm)
   Genes: G_EFV82271__46__1 [EFV82271.1]

15. Lactaldehyde dehydrogenase, EC 1.2.1.22
   NAD+ + L-Lactaldehyde + H2O → 2 H+ + L-Lactate + NADH  (cytoplasm)
   Genes: G_EFV84212__46__1 [EFV84212.1] or G_EFV87234__46__1 [EFV87234.1] or G_EFV87234__46__1 [EFV87234.1] or G_EFV87234__46__1 [EFV87234.1] or G_EFV83487__46__1 [EFV83487.1] or G_EFV83819__46__1 [EFV83819.1] or G_EFV85969__46__1 [EFV85969.1] or G_EFV82270__46__1 [EFV82270.1]

16. 2-keto-3-deoxy-L-rhamnonate aldolase
   2-dehydro-3-deoxy-L-rhamnonate ⇌ L-Lactaldehyde + Pyruvate  (cytoplasm)
   Genes: G_EFV87334__46__1 [EFV87334.1]

17. Lacaldehyde reductase (S-propane-1,2-diol forming)
   H+ + L-Lactaldehyde + NADPH → NADP+ + (S)-Propane-1,2-diol  (cytoplasm)
   Genes: G_EFV86167__46__1 [EFV86167.1] or G_EFV85290__46__1 [EFV85290.1]

18. Methylisocitrate lyase, EC 4.1.3.30
   Methylisocitrate ⇌ Succinate + Pyruvate  (cytoplasm)
   Genes: G_EFV82439__46__1 [EFV82439.1] or G_EFV82439__46__1 [EFV82439.1]

19. 2-dehydro-3-deoxy-D-arabinonate Aldolase
   2-dehydro-3-deoxy-D-arabinonate ⇌ Pyruvate + Glycolaldehyde  (cytoplasm)
   Genes: G_EFV85221__46__1 [EFV85221.1]

20. 2-dehydro-3-deoxy-6-phosphogalactonate aldolase, EC 4.1.2.21, 4.1.2.55
   2-Dehydro-3-deoxy-D-galactonate 6-phosphate ⇌ Glyceraldehyde 3-phosphate + Pyruvate  (cytoplasm)
   Genes: G_EFV86029__46__1 [EFV86029.1]

21. Glyceraldehyde-3-phosphate phosphatase
   Glyceraldehyde 3-phosphate + H2O → D-Glyceraldehyde + Phosphate  (cytoplasm)
   Genes: G_EFV87314__46__1 [EFV87314.1]

22. Alcohol dehydrogenase (glycerol), EC 1.1.1.72, 1.1.1.21
   D-Glyceraldehyde + H+ + NADH ⇌ NAD+ + Glycerol  (cytoplasm)
   Genes: G_EFV86167__46__1 [EFV86167.1]

23. Glycerol kinase, EC 2.7.1.30
   ATP + Glycerol → H+ + Glycerol 3-phosphate + ADP  (cytoplasm)
   Genes: G_EFV84815__46__1 [EFV84815.1] or G_EFV85514__46__1 [EFV85514.1]

24. Glycerol-3-phosphatase, EC 3.1.3.2, 3.1.3.21
   Glycerol 3-phosphate + H2O → Phosphate + Glycerol  (cytoplasm)
   Genes: G_EFV84074__46__1 [EFV84074.1]

25. Glycerol dehydrogenase, EC 1.1.1.6
   NAD+ + Glycerol → H+ + Dihydroxyacetone + NADH  (cytoplasm)
   Genes: G_EFV84577__46__1 [EFV84577.1]

26. Propanoyl-CoA: succinate CoA-transferase, EC 2.8.3.1
   Propanoyl-CoA + Succinate → Propionate (n-C3:0) + Succinyl-CoA  (cytoplasm)
   Genes: G_EFV87681__46__1 [EFV87681.1]

27. Acetate-CoA ligase (ADP-forming), EC 6.2.1.13
   ATP + Propionate (n-C3:0) + CoA → ADP + Phosphate + Propanoyl-CoA  (cytoplasm)
   Genes: G_EFV82516__46__1 [EFV82516.1] or G_EFV82513__46__1 [EFV82513.1]

28. Phosphate acetyltransferase, EC 2.3.1.8, 2.3.1.222
   Phosphate + Propanoyl-CoA → Propanoyl phosphate + CoA  (cytoplasm)
   Genes: G_EFV84544__46__1 [EFV84544.1] or G_EFV86095__46__1 [EFV86095.1]

29. Propionate kinase, EC 2.7.2.15
   Propanoyl phosphate + ADP ⇌ ATP + Propionate (n-C3:0)  (cytoplasm)
   Genes: G_EFV86096__46__1 [EFV86096.1]

30. Propanoyl-CoA:NADP+ 2-oxidoreductase, EC 1.3.1.-, 1.3.1.84
   Propanoyl-CoA + NADP+ ⇌ H+ + NADPH + Propenoyl-CoA  (cytoplasm)
   Genes: G_EFV86167__46__1 [EFV86167.1]

31. 2-methylcitrate synthase, EC 2.3.3.5
   Propanoyl-CoA + H2O + Oxaloacetate → H+ + 2-Methylcitrate + CoA  (cytoplasm)
   Genes: G_EFV82438__46__1 [EFV82438.1]

32. 2-methylcitrate dehydratase, EC 4.2.1.79
   2-Methylcitrate → Cis-2-Methylaconitate + H2O  (cytoplasm)
   Genes: G_EFV82437__46__1 [EFV82437.1]

33. 2-methylisocitrate dehydratase, EC 4.2.1.99
   Cis-2-Methylaconitate + H2O ⇌ Methylisocitrate  (cytoplasm)
   Genes: G_EFV82437__46__1 [EFV82437.1] or G_EFV85926__46__1 [EFV85926.1] or G_EFV85926__46__1 [EFV85926.1]

34. D-mannonate hydrolyase, EC 4.2.1.8
   D-Mannonate → 2-Dehydro-3-deoxy-D-gluconate + H2O  (cytoplasm)
   Genes: G_EFV84862__46__1 [EFV84862.1]

35. 2-dehydro-3-deoxygluconokinase, EC 2.7.1.45, 2.7.1.178
   2-Dehydro-3-deoxy-D-gluconate + ATP → H+ + ADP + 2-Dehydro-3-deoxy-D-gluconate 6-phosphate  (cytoplasm)
   Genes: G_EFV82867__46__1 [EFV82867.1]

36. Phosphomannomutase, EC 5.4.2.8
   D-Mannose 1-phosphate ⇌ D-Mannose 6-phosphate  (cytoplasm)
   Genes: G_EFV84042__46__1 [EFV84042.1] or G_EFV85811__46__1 [EFV85811.1]

37. Mannose-6-phosphate isomerase, EC 5.3.1.8
   D-Mannose 6-phosphate ⇌ D-Fructose 6-phosphate  (cytoplasm)
   Genes: G_EFV83770__46__1 [EFV83770.1] or G_EFV84037__46__1 [EFV84037.1]

38. Sorbitol-6-phosphate dehydrogenase, EC 1.1.1.140
   NAD+ + D-Sorbitol 6-phosphate ⇌ H+ + D-Fructose 6-phosphate + NADH  (cytoplasm)
   Genes: G_EFV84601__46__1 [EFV84601.1]

39. Allulose 6-phosphate epimerase, EC 5.1.3.-
   Allulose 6-phosphate ⇌ D-Fructose 6-phosphate  (cytoplasm)
   Genes: G_EFV85004__46__1 [EFV85004.1]

40. D-fructose 6-phosphate phosphatase
   H2O + D-Fructose 6-phosphate → D-Fructose + Phosphate  (cytoplasm)
   Genes: G_EFV87314__46__1 [EFV87314.1]

41. Xylose isomerase, EC 5.3.1.5
   D-Glucose ⇌ D-Fructose  (cytoplasm)

42. Hexokinase (D-fructose:ATP), EC 2.7.1.1, 2.7.1.4
   D-Fructose + ATP → H+ + ADP + D-Fructose 6-phosphate  (cytoplasm)

43. Mannose 6-phosphate phosphatase
   H2O + D-Mannose 6-phosphate → Phosphate + D-Mannose  (cytoplasm)
   Genes: G_EFV87314__46__1 [EFV87314.1]

44. UDPglucose 4-epimerase, EC 5.1.3.2
   UDPglucose ⇌ UDPgalactose  (cytoplasm)
   Genes: G_EFV84020__46__1 [EFV84020.1] or G_EFV85821__46__1 [EFV85821.1] or G_EFV85970__46__1 [EFV85970.1]

45. 2,3-dihydroxyphenylpropionate dehydrogenase, EC 1.3.1.87
   NAD+ + Cis-3-(3-carboxyethyl)-3,5-cyclohexadiene-1,2-diol → H+ + 3-(2,3-Dihydroxyphenyl)propanoate + NADH  (cytoplasm)
   Genes: G_EFV85491__46__1 [EFV85491.1]

46. 2,3-dihydroxycinnamate dehydrogenase, EC 1.3.1.87
   NAD+ + Cis-3-(3-carboxyethenyl)-3,5-cyclohexadiene-1,2-diol → H+ + 2,3-dihydroxicinnamic acid + NADH  (cytoplasm)
   Genes: G_EFV85491__46__1 [EFV85491.1]

47. Phosphoglycolate phosphatase, EC 3.1.3.18
   2-Phosphoglycolate + H2O → Glycolate + Phosphate  (cytoplasm)
   Genes: G_EFV85003__46__1 [EFV85003.1]

48. Glycolate oxidase
   Glycolate + 2-Demethylmenaquinone 8 → Glyoxylate + 2-Demethylmenaquinol 8  (cytoplasm)
   Genes: G_EFV83340__46__1 [EFV83340.1] and G_EFV83338__46__1 [EFV83338.1] and G_EFV83339__46__1 [EFV83339.1]

49. Glycolate oxidase
   Glycolate + Ubiquinone-8 → Glyoxylate + Ubiquinol-8  (cytoplasm)
   Genes: G_EFV83340__46__1 [EFV83340.1] and G_EFV83338__46__1 [EFV83338.1] and G_EFV83339__46__1 [EFV83339.1]

50. Adenosine hydrolase, EC 3.2.2.8, 3.2.2.7, 3.2.2.1
   Adenosine + H2O → D-Ribose + Adenine  (cytoplasm)
   Genes: G_EFV85490__46__1 [EFV85490.1]

51. Phosphoglucomutase, EC 5.4.2.2, 5.4.2.8, 5.4.2.5
   D-Glucose 1-phosphate ⇌ D-Glucose 6-phosphate  (cytoplasm)
   Genes: G_EFV84042__46__1 [EFV84042.1] or G_EFV85811__46__1 [EFV85811.1]

52. Fructose-1-phosphate kinase, EC 2.7.1.56
   D-Fructose 1-phosphate + ATP → H+ + ADP + D-Fructose 1,6-bisphosphate  (cytoplasm)

53. Trehalose-phosphatase, EC 3.1.3.12
   H2O + Alpha,alpha'-Trehalose 6-phosphate → Phosphate + Trehalose  (cytoplasm)
   Genes: G_EFV86096__46__1 [EFV86096.1]

54. 2,5-diketo-D-gluconate reductase
   H+ + 2,5-diketo-D-gluconate + NADPH → 2-Dehydro-L-gulonate + NADP+  (cytoplasm)
   Genes: G_EFV84428__46__1 [EFV84428.1] or G_EFV85128__46__1 [EFV85128.1]

55. 2-Dehydro-L-gulonate reductase to gluconate (NADPH)
   H+ + 2-Dehydro-L-gulonate + NADPH → D-Gluconate + NADP+  (cytoplasm)
   Genes: G_EFV84678__46__1 [EFV84678.1]

56. Gluconokinase, EC 2.7.1.12
   ATP + D-Gluconate → H+ + ADP + 6-Phospho-D-gluconate  (cytoplasm)

57. Phosphogluconate phosphatase
   6-Phospho-D-gluconate + H2O → Phosphate + D-Gluconate  (cytoplasm)
   Genes: G_EFV84336__46__1 [EFV84336.1]

58. 5-keto-D-gluconate 5-reductase
   NAD+ + D-Gluconate ⇌ H+ + 5-Dehydro-D-gluconate + NADH  (cytoplasm)
   Genes: G_EFV82334__46__1 [EFV82334.1] or G_EFV82690__46__1 [EFV82690.1]

59. 5-dehydro-D-gluconate reductase, EC 1.1.1.69
   H+ + 5-Dehydro-D-gluconate + NADPH → D-Gluconate + NADP+  (cytoplasm)
   Genes: G_EFV82334__46__1 [EFV82334.1]

60. L-indonate 5-dehydrogenase (NADP), EC 1.1.1.264
   H+ + 5-Dehydro-D-gluconate + NADPH → L-Idonate + NADP+  (cytoplasm)
   Genes: G_EFV84859__46__1 [EFV84859.1]

61. L-idonate 5-dehydrogenase, EC 1.1.1.264, 1.1.1.366
   H+ + 5-Dehydro-D-gluconate + NADH ⇌ L-Idonate + NAD+  (cytoplasm)
   Genes: G_EFV84859__46__1 [EFV84859.1]

62. 2-Dehydro-L-gulonate reductase to gluconate (NADH)
   H+ + 2-Dehydro-L-gulonate + NADH → NAD+ + D-Gluconate  (cytoplasm)
   Genes: G_EFV84678__46__1 [EFV84678.1]

63. 2-dehydro-L-gulonate reductase (NADPH)
   H+ + 2-Dehydro-L-gulonate + NADPH → L-Idonate + NADP+  (cytoplasm)
   Genes: G_EFV84678__46__1 [EFV84678.1]

64. 2-dehydro-L-gulonate reductase (NADH)
   H+ + 2-Dehydro-L-gulonate + NADH → L-Idonate + NAD+  (cytoplasm)
   Genes: G_EFV84678__46__1 [EFV84678.1]

65. L-arabinose isomerase, EC 5.3.1.4, 5.3.1.5
   L-Arabinose ⇌ L-Ribulose  (cytoplasm)

66. L-ribulokinase (L-ribulose), EC 2.7.1.16
   ATP + L-Ribulose → H+ + ADP + L-Ribulose 5-phosphate  (cytoplasm)

67. L-ribulose-phosphate 4-epimerase, EC 5.1.3.4
   L-Ribulose 5-phosphate ⇌ D-Xylulose 5-phosphate  (cytoplasm)
   Genes: G_EFV84727__46__1 [EFV84727.1]

68. L-ascorbate 6-phosphate lactonase, EC 3.1.1.-
   L-ascorbate-6-phosphate + H2O → 3-keto-L-gulonate-6-phosphate + H+  (cytoplasm)

69. 3-keto-L-gulonate 6-phosphate decarboxylase, EC 4.1.1.85
   3-keto-L-gulonate-6-phosphate + H+ → L-Xylulose 5-phosphate + CO2  (cytoplasm)

70. L-xylulose 5-phosphate 3-epimerase, EC 5.-.-.-, 5.1.3.22
   L-Xylulose 5-phosphate → L-Ribulose 5-phosphate  (cytoplasm)

71. 2-hydroxy-6-ketonona-2,4-dienedioic acid hydrolase, EC 3.7.1.14
   H2O + 2-Hydroxy-6-oxonona-2,4-diene-1,9-dioate → H+ + Succinate + 2-Oxopent-4-enoate  (cytoplasm)
   Genes: G_EFV81794__46__1 [EFV81794.1]

72. 2-oxopent-4-enoate hydratase, EC 4.2.1.80
   H2O + 2-Oxopent-4-enoate → 4-Hydroxy-2-oxopentanoate  (cytoplasm)
   Genes: G_EFV87273__46__1 [EFV87273.1] or G_EFV87333__46__1 [EFV87333.1]

73. 2-O-alpha-mannosyl-6-phosphate-D-glycerate hydrolase, EC 3.2.1.170
   2(alpha-D-Mannosyl-6-phosphate)-D-glycerate + H2O → (R)-Glycerate + D-Mannose 6-phosphate  (cytoplasm)
   Genes: G_EFV85767__46__1 [EFV85767.1]

74. Tartronate semialdehyde reductase, EC 1.1.1.60
   H+ + 2-Hydroxy-3-oxopropanoate + NADH ⇌ NAD+ + (R)-Glycerate  (cytoplasm)
   Genes: G_EFV83056__46__1 [EFV83056.1]

75. N-acetylmannosamine 6-phosphate epimerase, EC 5.1.3.9
   N-Acetyl-D-mannosamine 6-phosphate ⇌ N-Acetyl-D-glucosamine 6-phosphate  (cytoplasm)
   Genes: G_EFV84932__46__1 [EFV84932.1]

76. N-acetylglucosamine-6-phosphate deacetylase, EC 3.5.1.25
   N-Acetyl-D-glucosamine 6-phosphate + H2O → Acetate + D-Glucosamine 6-phosphate  (cytoplasm)

77. Glucosamine-6-phosphate deaminase, EC 3.5.99.6
   H2O + D-Glucosamine 6-phosphate → Ammonium + D-Fructose 6-phosphate  (cytoplasm)

78. Taurine dioxygenase, EC 1.14.11.17
   2-Oxoglutarate + O2 + Taurine → H+ + Sulfite + Aminoacetaldehyde + Succinate + CO2  (cytoplasm)
   Genes: G_EFV82234__46__1 [EFV82234.1]

79. Maltodextrin glucosidase (maltotriose), EC 3.2.1.20
   H2O + Maltotriose → Maltose + D-Glucose  (cytoplasm)
   Genes: G_EFV82945__46__1 [EFV82945.1]

80. D-glucose O-acetyltransferase, EC 2.3.1.79
   Acetyl-CoA + D-Glucose ⇌ 6-Acetyl-D-glucose + CoA  (cytoplasm)
   Genes: G_EFV86413__46__1 [EFV86413.1]

81. Amylomaltase (maltopentaose), EC 2.4.1.25
   Maltose + Maltopentaose → D-Glucose + Maltohexaose  (cytoplasm)
   Genes: G_EFV86794__46__1 [EFV86794.1]

82. Maltodextrin glucosidase (maltohexaose), EC 3.2.1.20
   Maltohexaose + H2O → D-Glucose + Maltopentaose  (cytoplasm)
   Genes: G_EFV82945__46__1 [EFV82945.1]

83. Maltodextrin glucosidase (maltopentaose), EC 3.2.1.20, 3.2.1.74
   Maltopentaose + H2O → D-Glucose + Maltotetraose  (cytoplasm)
   Genes: G_EFV82945__46__1 [EFV82945.1]

84. Amylomaltase (maltotetraose), EC 2.4.1.25
   Maltose + Maltotetraose → D-Glucose + Maltopentaose  (cytoplasm)
   Genes: G_EFV86794__46__1 [EFV86794.1]

85. Amylomaltase (maltohexaose), EC 2.4.1.25
   Maltose + Maltohexaose → D-Glucose + Maltoheptaose  (cytoplasm)
   Genes: G_EFV86794__46__1 [EFV86794.1]

86. Maltodextrin glucosidase (maltoheptaose), EC 3.2.1.20
   H2O + Maltoheptaose → D-Glucose + Maltohexaose  (cytoplasm)
   Genes: G_EFV82945__46__1 [EFV82945.1]

87. Amylomaltase (maltotriose), EC 2.4.1.25
   Maltose + Maltotriose → D-Glucose + Maltotetraose  (cytoplasm)
   Genes: G_EFV86794__46__1 [EFV86794.1]

88. Maltose O-acetyltransferase, EC 2.3.1.79
   Acetyl-CoA + Maltose ⇌ Acetyl-maltose + CoA  (cytoplasm)
   Genes: G_EFV86413__46__1 [EFV86413.1]

89. N-Acetylneuraminate lyase, EC 4.1.3.3
   N-Acetylneuraminate → N-Acetyl-D-mannosamine + Pyruvate  (cytoplasm)
   Genes: G_EFV85221__46__1 [EFV85221.1]

90. Malate decarboxylating oxidoreductase (decarboxylating), EC 1.1.1.83
   NAD+ + D-Malate → Pyruvate + NADH + CO2  (cytoplasm)
   Genes: G_EFV83986__46__1 [EFV83986.1]

91. UDPgalactose pyrophosphohydrolase, EC 3.6.1.45
   H2O + UDPgalactose → Alpha-D-Galactose 1-phosphate + 2 H+ + UMP  (periplasm)
   Genes: G_EFV84496__46__1 [EFV84496.1]

92. UDP-N-acetyl-D-glucosamine pyrophosphohydrolase (periplasm), EC 3.6.1.45
   H2O + UDP-N-acetyl-D-glucosamine → 2 H+ + N-Acetyl-D-glucosamine 1-phosphate + UMP  (periplasm)
   Genes: G_EFV84496__46__1 [EFV84496.1]

93. UDP-N-acetyl-D-galactosamine pyrophosphohydrolase (periplasm), EC 3.6.1.45
   H2O + UDP-N-acetyl-D-galactosamine → 2 H+ + N-Acetyl-D-galactosamine 1-phosphate + UMP  (periplasm)
   Genes: G_EFV84496__46__1 [EFV84496.1]

94. UDP-D-glucuronate pyrophosphohydrolase (periplasm)
   H2O + UDP-D-glucuronate → 2 H+ + D-Glucuronate 1-phosphate + UMP  (periplasm)
   Genes: G_EFV84496__46__1 [EFV84496.1]

95. Ribose 1-phosphokinase
   Alpha-D-Ribose 1-phosphate + ATP → H+ + D-Ribose 1,5-bisphosphate + ADP  (cytoplasm)

96. 3-keto-L-gulonate kinase, EC 2.7.1.53
   ATP + 3-Dehydro-L-gulonate → 3-keto-L-gulonate-6-phosphate + H+ + ADP  (cytoplasm)
   Genes: G_EFV84815__46__1 [EFV84815.1]

97. Allose kinase, EC 2.7.1.55
   D-Allose + ATP → H+ + ADP + D-Allose 6-phosphate  (cytoplasm)
   Genes: G_EFV82962__46__1 [EFV82962.1]

98. Allose 6-phosphate isomerase, EC 5.3.1.6
   D-Allose 6-phosphate ⇌ Allulose 6-phosphate  (cytoplasm)
   Genes: G_EFV87574__46__1 [EFV87574.1]

99. Methylmalonyl-CoA decarboxylase, EC 4.1.1.9, 4.1.1.41
   H+ + (S)-Methylmalonyl-CoA → Propanoyl-CoA + CO2  (cytoplasm)
   Genes: G_EFV86086__46__1 [EFV86086.1]

100. Glycerol 2-phosphate phosphatase (periplasmic), EC 3.1.3.19
   H2O + Glycerol 2-phosphate → Glycerol + Phosphate  (periplasm)
   Genes: G_EFV83393__46__1 [EFV83393.1]

101. Aldehyde dehydrogenase (propanal, NADP)
   NADP+ + H2O + Propanal → 2 H+ + Propionate (n-C3:0) + NADPH  (cytoplasm)
   Genes: G_EFV85749__46__1 [EFV85749.1] or G_EFV87234__46__1 [EFV87234.1] or G_EFV87234__46__1 [EFV87234.1] or G_EFV87234__46__1 [EFV87234.1] or G_EFV83487__46__1 [EFV83487.1] or G_EFV83819__46__1 [EFV83819.1] or G_EFV85337__46__1 [EFV85337.1] or G_EFV85969__46__1 [EFV85969.1] or G_EFV82270__46__1 [EFV82270.1]

102. 2-Oxobutanoate formate lyase, EC 2.3.1.54
   2-Oxobutanoate + CoA → Propanoyl-CoA + Formate  (cytoplasm)

103. Formyl-CoA Transferase, EC 2.8.3.16
   Oxalate + Formyl-CoA(4-) ⇌ Oxalyl-CoA + Formate  (cytoplasm)
   Genes: G_EFV84935__46__1 [EFV84935.1]

104. Oxalyl-CoA decarboxylase, EC 4.1.1.8
   H+ + Oxalyl-CoA → Formyl-CoA(4-) + CO2  (cytoplasm)
   Genes: G_EFV83000__46__1 [EFV83000.1]

105. 6-phospho-beta-glucosidase
   6-Phospho-beta-D-glucosyl-(1,4)-D-glucose + H2O → D-Glucose + D-Glucose 6-phosphate  (cytoplasm)

106. D(-)-tartrate dehydratase, EC 4.2.1.81
   D-tartrate → H2O + Oxaloacetate  (cytoplasm)
   Genes: G_EFV82941__46__1 [EFV82941.1]

107. L-galactonate oxidoreductase, EC 1.1.1.
   NAD+ + L-Galactonate → H+ + D-Tagaturonate + NADH  (cytoplasm)
   Genes: G_EFV86167__46__1 [EFV86167.1] or G_EFV84859__46__1 [EFV84859.1] or G_EFV85290__46__1 [EFV85290.1]

108. L-xylulokinase, EC 2.7.1.53
   ATP + L-Xylulose → H+ + L-Xylulose 5-phosphate + ADP  (cytoplasm)
   Genes: G_EFV84815__46__1 [EFV84815.1]

109. 3,5-cyclic-nucleotide phosphodiesterase
   Cyclic diguanosine monophosphate + H2O → H+ + 5-Phosphoguanylyl(3->5)guanosine  (cytoplasm)
   Genes: G_EFV85876__46__1 [EFV85876.1] or G_EFV87267__46__1 [EFV87267.1] or G_EFV84387__46__1 [EFV84387.1] or G_EFV83243__46__1 [EFV83243.1]

110. Aldehyde dehydrogenase (phenylacetaldehyde, NAD), EC 1.2.1.5, 1.2.1.39
   NAD+ + Phenylacetaldehyde + H2O ⇌ 2 H+ + Phenylacetic acid + NADH  (cytoplasm)
   Genes: G_EFV83972__46__1 [EFV83972.1]

111. Phenylacetate-CoA ligase, EC 6.2.1.30
   Phenylacetic acid + ATP + CoA → Phenylacetyl-CoA + Diphosphate + AMP  (cytoplasm)
   Genes: G_EFV83490__46__1 [EFV83490.1]

112. Phenylacetyl-CoA thioesterase
   Phenylacetyl-CoA + H2O → H+ + Phenylacetic acid + CoA  (cytoplasm)
   Genes: G_EFV83489__46__1 [EFV83489.1]

113. Ring 1,2-phenylacetyl-CoA epoxidase (NADPH)
   H+ + Phenylacetyl-CoA + O2 + NADPH → NADP+ + H2O + Ring 1,2-epoxyphenylacetyl-CoA  (cytoplasm)
   Genes: G_EFV83482__46__1 [EFV83482.1]

114. Ring 1,2-epoxyphenylacetyl-CoA isomerase (oxepin-CoA forming)
   Ring 1,2-epoxyphenylacetyl-CoA ⇌ 2-oxepin-2(3H)-ylideneacetyl-CoA  (cytoplasm)
   Genes: G_EFV83488__46__1 [EFV83488.1]

115. Oxepin-CoA hydrolase/ 3-oxo-5,6-dehydrosuberyl-CoA semialdehyde dehydrogenase (NADP+)
   NADP+ + 2 H2O + 2-oxepin-2(3H)-ylideneacetyl-CoA → 2 H+ + 3-oxo-5,6-dehydrosuberyl-CoA + NADPH  (cytoplasm)
   Genes: G_EFV84024__46__1 [EFV84024.1]

116. 3-oxo-5,6-dehydrosuberyl-CoA thiolase, EC 2.3.1.223
   3-oxo-5,6-dehydrosuberyl-CoA + CoA → Acetyl-CoA + 2,3-dehydroadipyl-CoA  (cytoplasm)
   Genes: G_EFV83488__46__1 [EFV83488.1] and G_EFV87627__46__1 [EFV87627.1]

117. 2,3-dehydroadipyl-CoA hydratase, EC 4.2.1.17
   H2O + 2,3-dehydroadipyl-CoA ⇌ (3S)-3-Hydroxyadipyl-CoA  (cytoplasm)
   Genes: G_EFV87013__46__1 [EFV87013.1] or G_EFV84931__46__1 [EFV84931.1] or G_EFV83220__46__1 [EFV83220.1] or G_EFV82940__46__1 [EFV82940.1] or G_EFV82928__46__1 [EFV82928.1] or G_EFV87259__46__1 [EFV87259.1] or G_EFV85362__46__1 [EFV85362.1] or G_EFV86548__46__1 [EFV86548.1] or G_EFV85535__46__1 [EFV85535.1] or G_EFV84043__46__1 [EFV84043.1] or G_EFV84068__46__1 [EFV84068.1] or G_EFV86197__46__1 [EFV86197.1]

118. 3-hydroxyadipyl-CoA dehydrogenase (NAD+), EC 1.1.1.35, 1.1.1.157
   NAD+ + (3S)-3-Hydroxyadipyl-CoA ⇌ H+ + 3-Oxoadipyl-CoA + NADH  (cytoplasm)
   Genes: G_EFV84596__46__1 [EFV84596.1] or G_EFV81802__46__1 [EFV81802.1] or G_EFV84936__46__1 [EFV84936.1] or G_EFV86692__46__1 [EFV86692.1] or G_EFV84050__46__1 [EFV84050.1] or G_EFV86042__46__1 [EFV86042.1]

119. Acetyl-CoA:acetoacetyl-CoA transferase, EC 2.8.3.9, 2.8.3.8
   Acetyl-CoA + Acetoacetate → Acetate + Acetoacetyl-CoA  (cytoplasm)
   Genes: G_EFV82465__46__1 [EFV82465.1] and G_EFV82466__46__1 [EFV82466.1]

120. Acetyl-CoA:butyrate-CoA transferase, EC 2.8.3.8
   Acetyl-CoA + Butyrate (n-C4:0) → Acetate + Butanoyl-CoA  (cytoplasm)
   Genes: G_EFV82465__46__1 [EFV82465.1] and G_EFV82466__46__1 [EFV82466.1]

121. Acetyl-CoA:hexanoate-CoA transferase, EC 2.8.3.8
   Acetyl-CoA + Hexanoate (n-C6:0) → Acetate + Hexanoyl-CoA (n-C6:0CoA)  (cytoplasm)
   Genes: G_EFV82465__46__1 [EFV82465.1] and G_EFV82466__46__1 [EFV82466.1]

122. D-xylonate dehydratase
   D-Xylonate ⇌ H2O + 2-dehydro-3-deoxy-D-arabinonate  (cytoplasm)
   Genes: G_EFV83064__46__1 [EFV83064.1]

123. 1-O-Methyl-Beta-D-glucuronidase
   1-O-methyl-Beta-D-glucuronate + H2O → D-Glucuronate + Methanol  (cytoplasm)

124. Glucuronate isomerase (D-glucuronate), EC 5.3.1.12
   D-Glucuronate ⇌ D-Fructuronate  (cytoplasm)

125. Mannonate oxidoreductase, EC 1.1.1.57
   NAD+ + D-Mannonate ⇌ H+ + D-Fructuronate + NADH  (cytoplasm)
   Genes: G_EFV84853__46__1 [EFV84853.1] or G_EFV85739__46__1 [EFV85739.1]

126. Myo-Inositol:oxygen oxidoreductase, EC 1.13.99.1
   O2 + Myo-Inositol ⇌ H+ + D-Glucuronate + H2O  (cytoplasm)

127. Glycerol-2-phosphate phosphatase, EC 3.1.3.19
   Glycerol 2-phosphate + H2O → Phosphate + Glycerol  (cytoplasm)
   Genes: G_EFV85189__46__1 [EFV85189.1]

128. 7-?-hydroxysteroid dehydrogenase
   NAD+ + Cholate c → H+ + 3?,12?-dihydroxy-7-oxo-5?-cholan-24-oate + NADH  (cytoplasm)
   Genes: G_EFV85491__46__1 [EFV85491.1]

129. Phenylhydantoinase
   Phenylhydantoin + H2O → Phenylureidoacetic acid  (cytoplasm)
   Genes: G_EFV85933__46__1 [EFV85933.1]

130. Hydroxyphenylacetyl-CoA thioesterase
   3,4-dihydroxyphenylacetyl-CoA + H2O → H+ + 3-4-Dihydroxyphenylacetate + CoA  (cytoplasm)
   Genes: G_EFV83489__46__1 [EFV83489.1]

131. Chito-oligosaccharide mono-deacetylase
   Diacetylchitobiose-6-phosphate + H2O → Acetate + N-monoacetylchitobiose 6'-phosphate  (cytoplasm)
   Genes: G_EFV82430__46__1 [EFV82430.1] or G_EFV82027__46__1 [EFV82027.1]

132. NADPH-dependent curcumin reductase
   H+ + Curcumin + NADPH → NADP+ + Dihydrocurcumin  (cytoplasm)
   Genes: G_EFV86400__46__1 [EFV86400.1]

133. NADPH-dependent dihydrocurcumin reductase
   H+ + NADPH + Dihydrocurcumin → NADP+ + Tetrahydrocurcumin  (cytoplasm)
   Genes: G_EFV86400__46__1 [EFV86400.1]

134. 3-sulfolactaldehyde reductase
   Sulpholactaldehyde + H+ + NADH → NAD+ + 2,3-Dihydroxypropane-1-sulfonate  (cytoplasm)
   Genes: G_EFV86523__46__1 [EFV86523.1]

135. L-rhamnonate dehydratase
   L-rhamnonate ⇌ 2-dehydro-3-deoxy-L-rhamnonate + H2O  (cytoplasm)
   Genes: G_EFV84209__46__1 [EFV84209.1]

136. 3-Hydroxypropanal Dehydrogenase
   NAD+ + 3-Hydroxypropanal + H2O → 2 H+ + NADH + 3-Hydroxypropanoate  (cytoplasm)
   Genes: G_EFV83819__46__1 [EFV83819.1]

137. 3-Methylbutanoyl-CoA:(acceptor) 2,3-oxidoreductase, EC 1.3.8.4, 1.3.8.7, 1.3.99.10
   FAD + Isovaleryl-CoA → FADH2 + 3-Methylbut-2-enoyl-CoA  (cytoplasm)
   Genes: G_EFV84778__46__1 [EFV84778.1]

138. 2-hydroxy-6-ketononotrienedioate hydrolase, EC 3.7.1.14
   H2O + 2-hydroxy-6-ketononatrienedioate → H+ + Fumarate + 2-Oxopent-4-enoate  (cytoplasm)

139. 2-hydroxyethyldisulfide reductase
   2 Reduced glutathione + 2-hydroxyethyldisulfide → 2 Mercaptoethanol + Oxidized glutathione  (cytoplasm)
   Genes: G_EFV86381__46__1 [EFV86381.1]

140. ?-D-ribose 1-methylphosphonate 5-triphosphate synthase
   Methylphosphonic acid + ATP → ?-D-ribose-1-methylphosphonate-5-triphosphate + Adenine  (cytoplasm)
   Genes: G_EFV86160__46__1 [EFV86160.1]

141. RPnTP hydrolase
   ?-D-ribose-1-methylphosphonate-5-triphosphate + H2O → H+ + ?-D-ribose-1-methylphosphonate 5-phosphate + Diphosphate  (cytoplasm)
   Genes: G_EFV86156__46__1 [EFV86156.1]

142. Carbon-phosphorous lyase
   ?-D-ribose-1-methylphosphonate 5-phosphate → 5-phospho-?-D-ribose 1,2-cyclic phosphate + Methane  (cytoplasm)
   Genes: G_EFV86159__46__1 [EFV86159.1]

143. 3-phosphohydroxypyruvate phosphatase
   H2O + 3-Phosphohydroxypyruvate → Phosphate + Hydroxypyruvate  (cytoplasm)
   Genes: G_EFV83476__46__1 [EFV83476.1]

144. Hydroxypyruvate reductase (NADPH), EC 1.1.1.79, 1.1.1.81
   H+ + Hydroxypyruvate + NADPH → NADP+ + (R)-Glycerate  (cytoplasm)
   Genes: G_EFV82311__46__1 [EFV82311.1] or G_EFV84986__46__1 [EFV84986.1] or G_EFV84930__46__1 [EFV84930.1] or G_EFV84883__46__1 [EFV84883.1] or G_EFV83053__46__1 [EFV83053.1] or G_EFV87515__46__1 [EFV87515.1] or G_EFV85378__46__1 [EFV85378.1] or G_EFV84678__46__1 [EFV84678.1] or G_EFV87604__46__1 [EFV87604.1] or G_EFV86671__46__1 [EFV86671.1]

145. Hydroxypyruvate reductase (NADH), EC 1.1.1.26, 1.1.1.29, 1.1.1.81
   H+ + Hydroxypyruvate + NADH → NAD+ + (R)-Glycerate  (cytoplasm)
   Genes: G_EFV82311__46__1 [EFV82311.1] or G_EFV84986__46__1 [EFV84986.1] or G_EFV84930__46__1 [EFV84930.1] or G_EFV84883__46__1 [EFV84883.1] or G_EFV83053__46__1 [EFV83053.1] or G_EFV87515__46__1 [EFV87515.1] or G_EFV85378__46__1 [EFV85378.1] or G_EFV84678__46__1 [EFV84678.1] or G_EFV87604__46__1 [EFV87604.1] or G_EFV86671__46__1 [EFV86671.1]

146. Hydroxypyruvate isomerase, EC 5.3.1.22
   Hydroxypyruvate ⇌ 2-Hydroxy-3-oxopropanoate  (cytoplasm)
   Genes: G_EFV81853__46__1 [EFV81853.1] or G_EFV81853__46__1 [EFV81853.1]

147. 2-hydroxycyclohepta-1,4,6-triene-1-carboxyl-CoA thioesterase
   2-hydroxycyclohepta-1,4,6-triene-1-carboxyl-CoA + H2O → 2-hydroxycyclohepta-1,4,6-triene-1-carboxylate + CoA  (cytoplasm)
   Genes: G_EFV82454__46__1 [EFV82454.1]

148. 3-hydroxycinnamate hydroxylase, EC 1.14.13.127
   H+ + O2 + 3-hydroxycinnamic acid + NADH → 2,3-dihydroxicinnamic acid + NAD+ + H2O  (cytoplasm)
   Genes: G_EFV82975__46__1 [EFV82975.1]

149. 3-(3-hydroxy-phenyl)propionate hydroxylase, EC 1.14.13.127
   H+ + O2 + 3-(3-hydroxy-phenyl)propionate + NADH → 3-(2,3-Dihydroxyphenyl)propanoate + NAD+ + H2O  (cytoplasm)
   Genes: G_EFV82975__46__1 [EFV82975.1]

150. 1,3-propanediol dehydrogenase
   H+ + 3-Hydroxypropanal + NADPH ⇌ 1,3-Propanediol + NADP+  (cytoplasm)
   Genes: G_EFV84085__46__1 [EFV84085.1] or G_EFV84237__46__1 [EFV84237.1]

151. Galactonate dehydratase, EC 4.2.1.140, 4.2.1.6
   D-Galactonate → H2O + 2-Dehydro-3-deoxy-D-galactonate  (cytoplasm)
   Genes: G_EFV86028__46__1 [EFV86028.1]

152. 2-dehydro-3-deoxygalactonokinase, EC 2.7.1.58, 2.7.1.178
   ATP + 2-Dehydro-3-deoxy-D-galactonate → H+ + ADP + 2-Dehydro-3-deoxy-D-galactonate 6-phosphate  (cytoplasm)
   Genes: G_EFV86030__46__1 [EFV86030.1]

153. UDPglucose pyrophosphohydrolase, EC 3.6.1.8, 3.6.1.45, 3.6.1.9
   H2O + UDPglucose → 2 H+ + D-Glucose 1-phosphate + UMP  (periplasm)
   Genes: G_EFV86517__46__1 [EFV86517.1]

154. D-fructose 1-phosphate phosphatase
   D-Fructose 1-phosphate + H2O → D-Fructose + Phosphate  (cytoplasm)
   Genes: G_EFV87314__46__1 [EFV87314.1]

155. Ribulose-5-Phosphate Phosphatase
   D-Ribulose 5-phosphate + H2O → D-Ribulose + Phosphate  (cytoplasm)
   Genes: G_EFV87314__46__1 [EFV87314.1]

156. Erythrose-4-phosphate phosphatase
   D-Erythrose 4-phosphate + H2O → Phosphate + D-erythrose  (cytoplasm)
   Genes: G_EFV87314__46__1 [EFV87314.1]

157. 2 deoxyglucose 6 phosphatase, EC 3.1.3.68
   2 Deoxy D glucose 6 phosphate + H2O → Phosphate + 2 Deoxy D glucose  (cytoplasm)
   Genes: G_EFV87314__46__1 [EFV87314.1]

158. 2,5-diketo-D-gluconate reductase (NADH)
   H+ + 2,5-diketo-D-gluconate + NADH → NAD+ + 5-Dehydro-D-gluconate  (cytoplasm)
   Genes: G_EFV84678__46__1 [EFV84678.1]

159. Galactarate dehydratase, EC 4.2.1.42
   D-Galactarate → 5-Dehydro-4-deoxy-D-glucarate + H2O  (cytoplasm)
   Genes: G_EFV86800__46__1 [EFV86800.1]

160. 5-dehydro-4-deoxyglucarate aldolase, EC 4.1.2.20
   5-Dehydro-4-deoxy-D-glucarate → 2-Hydroxy-3-oxopropanoate + Pyruvate  (cytoplasm)
   Genes: G_EFV87616__46__1 [EFV87616.1]

161. 2,5-diketo-D-gluconate reductase (NADPH), EC 1.1.1.215
   H+ + 2,5-diketo-D-gluconate + NADPH → NADP+ + 5-Dehydro-D-gluconate  (cytoplasm)
   Genes: G_EFV84678__46__1 [EFV84678.1]

162. Galactitol-1-phosphate dehydrogenase, EC 1.1.1.251
   NAD+ + Galactitol 1-phosphate ⇌ H+ + D-Tagatose 6-phosphate + NADH  (cytoplasm)
   Genes: G_EFV84859__46__1 [EFV84859.1]

163. Altronate hydrolase, EC 4.2.1.7
   D-Altronate → 2-Dehydro-3-deoxy-D-gluconate + H2O  (cytoplasm)
   Genes: G_EFV86800__46__1 [EFV86800.1]

164. Gamma-glutamyl-gamma-aminobutyric acid hydrolase, EC 3.5.1.94
   Gamma-glutamyl-gamma aminobutyric acid + H2O → L-Glutamate + 4-Aminobutanoate  (cytoplasm)

165. Gamma glutamyl putrescine synthase, EC 6.3.1.11
   ATP + L-Glutamate + Putrescine → H+ + ADP + Phosphate + Gamma-glutamyl-putrescine  (cytoplasm)
   Genes: G_EFV82269__46__1 [EFV82269.1]

166. Gamma glutamyl putrescine oxidase
   O2 + Gamma-glutamyl-putrescine + H2O → Ammonium + Hydrogen peroxide + Gamma-glutamyl-gamma-butyraldehyde  (cytoplasm)
   Genes: G_EFV84217__46__1 [EFV84217.1]

167. Gamma-glutamyl-gamma aminobutyric acid dehydrogenase, EC 1.2.1.-
   NADP+ + H2O + Gamma-glutamyl-gamma-butyraldehyde ⇌ Gamma-glutamyl-gamma aminobutyric acid + 2 H+ + NADPH  (cytoplasm)
   Genes: G_EFV84212__46__1 [EFV84212.1] or G_EFV87234__46__1 [EFV87234.1] or G_EFV87234__46__1 [EFV87234.1] or G_EFV87234__46__1 [EFV87234.1] or G_EFV83487__46__1 [EFV83487.1] or G_EFV83819__46__1 [EFV83819.1] or G_EFV85969__46__1 [EFV85969.1] or G_EFV82270__46__1 [EFV82270.1]